Cardiolipin Biosynthesis CL(11:0/12:0/i-17:0/i-20:0) (SMP0665480)

Organism: Rattus norvegicus
Category: Metabolite Pathway / Metabolic
Propagated by homology from SMP0224968

Description
Cardiolipin (CL) is an important component of the inner mitochondrial membrane where it constitutes about 20% of the total lipid composition. It is essential for the optimal function of numerous enzymes that are involved in mitochondrial energy metabolism (Wikipedia). Cardiolipin biosynthesis occurs mainly in the mitochondria, but there also exists an alternative synthesis route for CDP-diacylglycerol that takes place in the endoplasmic reticulum. This second route may supplement this pathway. All membrane-localized enzymes are coloured dark green in the image. First, dihydroxyacetone phosphate (or glycerone phosphate) from glycolysis is used by the cytosolic enzyme glycerol-3-phosphate dehydrogenase [NAD(+)] to synthesize sn-glycerol 3-phosphate. Second, the mitochondrial outer membrane enzyme glycerol-3-phosphate acyltransferase esterifies an acyl-group to the sn-1 position of sn-glycerol 3-phosphate to form 1-acyl-sn-glycerol 3-phosphate (lysophosphatidic acid or LPA). Third, the enzyme 1-acyl-sn-glycerol-3-phosphate acyltransferase converts LPA into phosphatidic acid (PA or 1,2-diacyl-sn-glycerol 3-phosphate) by esterifying an acyl-group to the sn-2 position of the glycerol backbone. PA is then transferred to the inner mitochondrial membrane to continue cardiolipin synthesis. Fourth, magnesium-dependent phosphatidate cytidylyltransferase catalyzes the conversion of PA into CDP-diacylglycerol. Fifth, CDP-diacylglycerol--glycerol-3-phosphate 3-phosphatidyltransferase synthesizes phosphatidylglycerophosphate (PGP). Sixth, phosphatidylglycerophosphatase and protein-tyrosine phosphatase dephosphorylates PGP to form phosphatidylglycerol (PG). Last, cardiolipin synthase catalyzes the synthesis of cardiolipin by transferring a phosphatidyl group from a second CDP-diacylglycerol to PG. It requires a divalent metal cation cofactor.

References
PMID 15057822, PMID 22673903, PMID 15489334, PMID 15632090